Path2Models BMID000000140777: Polycyclic aromatic hydrocarbon degradation
Organism: Mycobacterium bovis (strain ATCC BAA-935 / AF2122/97)
7 reactions and 45 genes.
The model assigns no subsystems; reactions are grouped by the KEGG pathway of their KEGG reaction, so a group may be only a fragment of its pathway. Arrows are two-way because the pipeline did not curate directions.

1. phenanthrene 9,10-monooxygenase (MNXR16241_i), EC 1.14.13.-
   H2O + 9,10-epoxy-9,10-dihydrophenanthrene + NAD(+) <=> H(+) + NADH(2-) + phenanthrene + dioxygen  (intracellular)
   Genes: Mb0916

2. R05655 (MNXR16243_i), EC 1.14.13.-
   H2O + 1-phenanthrol + NAD(+) <=> H(+) + NADH(2-) + phenanthrene + dioxygen  (intracellular)
   Genes: Mb0916

3. phenanthrene 1,2-monooxygenase (MNXR16242_i), EC 1.14.13.-
   H2O + 1,2-epoxy-1,2-dihydrophenanthrene + NAD(+) <=> H(+) + NADH(2-) + phenanthrene + dioxygen  (intracellular)
   Genes: Mb0916

4. R07687 (MNXR60478_i), EC 1.14.-.-
   2 H(+) + dioxygen + acene + 2 e(-) <=> Anthracene-9,10-dihydrodiol  (intracellular)
   Genes: Mb0141 or Mb0334c or Mb0580c or Mb0583 or Mb0789c or Mb0801 or Mb1429c or Mb1694c or Mb1806 or Mb1813c or Mb1912c or Mb2289 or Mb2291c or Mb2299 or Mb3085 or Mb3547c or Mb3548c or Mb3710c

5. R05657 (MNXR59905_i), EC 2.1.1.-
   1-phenanthrol + CH3-R <=> L-argininium(1+) + 1-methoxyphenanthrene  (intracellular)
   Genes: Mb0092 or Mb0193 or Mb0219c or Mb0229c or Mb0387c or Mb0533 or Mb0534 or Mb0575c or Mb0582 or Mb0905 or Mb1184c or Mb1252c or Mb1438c or Mb1440c or Mb1535c or Mb1550 or Mb2010 or Mb2655 or Mb2708c or Mb2976 or Mb2983c or Mb2990c or Mb3229 or Mb3291 or Mb3351c or Mb3374

6. R09180 (MNXR61052_i), EC 2.1.1.-
   CH3-R + 1-Hydroxy-6-methoxypyrene <=> 1,6-Dimethoxypyrene + L-argininium(1+)  (intracellular)
   Genes: Mb0092 or Mb0193 or Mb0219c or Mb0229c or Mb0387c or Mb0533 or Mb0534 or Mb0575c or Mb0582 or Mb0905 or Mb1184c or Mb1252c or Mb1438c or Mb1440c or Mb1535c or Mb1550 or Mb2010 or Mb2655 or Mb2708c or Mb2976 or Mb2983c or Mb2990c or Mb3229 or Mb3291 or Mb3351c or Mb3374

7. R09177 (MNXR18659_i), EC 2.1.1.-
   H(+) + S-adenosyl-L-homocysteine + 1-Methoxypyrene <=> S-adenosyl-L-methionine + 1-Hydroxypyrene  (intracellular)
   Genes: Mb0092 or Mb0193 or Mb0219c or Mb0229c or Mb0387c or Mb0533 or Mb0534 or Mb0575c or Mb0582 or Mb0905 or Mb1184c or Mb1252c or Mb1438c or Mb1440c or Mb1535c or Mb1550 or Mb2010 or Mb2655 or Mb2708c or Mb2976 or Mb2983c or Mb2990c or Mb3229 or Mb3291 or Mb3351c or Mb3374